Starch and sucrose metabolism in an organism or community that the file does not name
Subsystem of Pseudomonas_E_qingdaonensis_S29_bc29_testmultiplegenomes (TheMEMOLab/SalmonMicrobialGenomeAtlas_SMGA), a genome-scale metabolic model of an organism or community that the file does not name. It holds 11 reactions and 9 genes.

reaction | equation | compartment | EC | gene rule | PMID
BGLA: 1,4-beta-D-Glucan glucohydrolase | cellobiose + Water → 2 D-glucose | cytosol | 3.2.1.21, 3.2.1.74 | Pseudomonas_E_qingdaonensis_S29_bc29__testmultiplegenomes.RAST.CDS.6184 or Pseudomonas_E_qingdaonensis_S29_bc29__testmultiplegenomes.RAST.CDS.6183 | -
MLTP4: Maltose phosphorylase | Maltose + hydrogenphosphate ⇌ beta D-Glucose 1-phosphate + D-glucose | cytosol | - | Pseudomonas_E_qingdaonensis_S29_bc29__testmultiplegenomes.RAST.CDS.4370 or Pseudomonas_E_qingdaonensis_S29_bc29__testmultiplegenomes.RAST.CDS.4371 or Pseudomonas_E_qingdaonensis_S29_bc29__testmultiplegenomes.RAST.CDS.4369 | -
MTI: maltose trehalose isomerase | Trehalose ⇌ Maltose | cytosol | 5.4.99.16 | Pseudomonas_E_qingdaonensis_S29_bc29__testmultiplegenomes.RAST.CDS.2001 | -
AMALT1: Amylomaltase (maltotriose) | Maltose + maltotriose → D-glucose + Maltotetraose | cytosol | 2.4.1.25 | Pseudomonas_E_qingdaonensis_S29_bc29__testmultiplegenomes.RAST.CDS.1265 or Pseudomonas_E_qingdaonensis_S29_bc29__testmultiplegenomes.RAST.CDS.1264 | -
AMALT2: Amylomaltase (maltotetraose) | Maltose + Maltotetraose → D-glucose + maltopentaose | cytosol | 2.4.1.25 | Pseudomonas_E_qingdaonensis_S29_bc29__testmultiplegenomes.RAST.CDS.1264 or Pseudomonas_E_qingdaonensis_S29_bc29__testmultiplegenomes.RAST.CDS.1265 | -
AMALT3: Amylomaltase (maltopentaose) | Maltose + maltopentaose → D-glucose + Maltohexaose | cytosol | 2.4.1.25 | Pseudomonas_E_qingdaonensis_S29_bc29__testmultiplegenomes.RAST.CDS.1264 or Pseudomonas_E_qingdaonensis_S29_bc29__testmultiplegenomes.RAST.CDS.1265 | -
AMALT4: Amylomaltase (maltohexaose) | Maltose + Maltohexaose → D-glucose + maltoheptaose | cytosol | 2.4.1.25 | Pseudomonas_E_qingdaonensis_S29_bc29__testmultiplegenomes.RAST.CDS.1264 or Pseudomonas_E_qingdaonensis_S29_bc29__testmultiplegenomes.RAST.CDS.1265 | -
MLTP2: Maltodextrin phosphorylase (maltohexaose) | Maltohexaose + hydrogenphosphate ⇌ D-Glucose 1-phosphate + maltopentaose | cytosol | 2.4.1.1 | Pseudomonas_E_qingdaonensis_S29_bc29__testmultiplegenomes.RAST.CDS.4369 or Pseudomonas_E_qingdaonensis_S29_bc29__testmultiplegenomes.RAST.CDS.4370 or Pseudomonas_E_qingdaonensis_S29_bc29__testmultiplegenomes.RAST.CDS.4371 | -
MLTP1: Maltodextrin phosphorylase (maltopentaose) | maltopentaose + hydrogenphosphate ⇌ D-Glucose 1-phosphate + Maltotetraose | cytosol | 2.4.1.1 | Pseudomonas_E_qingdaonensis_S29_bc29__testmultiplegenomes.RAST.CDS.4370 or Pseudomonas_E_qingdaonensis_S29_bc29__testmultiplegenomes.RAST.CDS.4371 or Pseudomonas_E_qingdaonensis_S29_bc29__testmultiplegenomes.RAST.CDS.4369 | -
MLTP5: maltodextrin phosphorylase | Maltotetraose + hydrogenphosphate → D-Glucose 1-phosphate + maltotriose | cytosol | - | Pseudomonas_E_qingdaonensis_S29_bc29__testmultiplegenomes.RAST.CDS.4371 or Pseudomonas_E_qingdaonensis_S29_bc29__testmultiplegenomes.RAST.CDS.4370 or Pseudomonas_E_qingdaonensis_S29_bc29__testmultiplegenomes.RAST.CDS.4369 | -
MALTATr: maltose O-acetyltransferase | Acetyl-CoA + Maltose ⇌ Acetyl-maltose + Coenzyme A | cytosol | 2.3.1.79 | Pseudomonas_E_qingdaonensis_S29_bc29__testmultiplegenomes.RAST.CDS.5176 | -